One subsystem of SRR9206461.asm1 (Gibbons-Lab/2021_microbiome_course_data), a genome-scale metabolic model of an organism or community that the file does not name: 28 reactions and 28 genes.
The model file names no subsystems; reactions are grouped by the subsystem or pathway that their identifiers have in BiGG, VMH, KEGG or MetaCyc, so a group may be only a fragment of its pathway.

reaction | equation | compartment | EC | gene rule | PMID
Adenylosuccinate synthase | L-Aspartate + GTP + IMP → N6-(1,2-Dicarboxyethyl)-AMP + GDP + 2 H+ + Phosphate | cytosol | 6.3.4.4 | k141_35_157 | -
Adenylsuccinate lyase | N6-(1,2-Dicarboxyethyl)-AMP ⇌ AMP + Fumarate | cytosol | 4.3.2.2 | k141_37_489 | -
Adenylosuccinate lyase | (S)-2-[5-Amino-1-(5-phospho-D-ribosyl)imidazole-4-carboxamido]succinate ⇌ 5-Amino-1-(5-Phospho-D-ribosyl)imidazole-4-carboxamide + Fumarate | cytosol | 4.3.2.2 | k141_37_489 | -
Phosphoribosylaminoimidazolecarboxamide formyltransferase | 10-Formyltetrahydrofolate + 5-Amino-1-(5-Phospho-D-ribosyl)imidazole-4-carboxamide ⇌ 5-Formamido-1-(5-phospho-D-ribosyl)imidazole-4-carboxamide + 5,6,7,8-Tetrahydrofolate | cytosol | 2.1.2.3 | k141_59_15 | -
IMP cyclohydrolase | H2O + IMP ⇌ 5-Formamido-1-(5-phospho-D-ribosyl)imidazole-4-carboxamide | cytosol | 2.1.2.3, 3.5.4.10 | k141_59_15 | -
Phosphoribosylglycinamide formyltransferase | 10-Formyltetrahydrofolate + N1-(5-Phospho-D-ribosyl)glycinamide ⇌ N2-Formyl-N1-(5-phospho-D-ribosyl)glycinamide + H+ + 5,6,7,8-Tetrahydrofolate | cytosol | 2.1.2.2 | k141_40_37 or k141_59_14 or k141_59_16 | -
Phosphoribosylformylglycinamidine synthase | ATP + N2-Formyl-N1-(5-phospho-D-ribosyl)glycinamide + L-Glutamine + H2O → ADP + 2-(Formamido)-N1-(5-phospho-D-ribosyl)acetamidine + L-Glutamate + 2 H+ + Phosphate | cytosol | 6.3.5.3 | k141_59_20 | -
Phosphoribosylaminoimidazole synthase | ATP + 2-(Formamido)-N1-(5-phospho-D-ribosyl)acetamidine → ADP + 5-amino-1-(5-phospho-D-ribosyl)imidazole + H+ + Phosphate | cytosol | 6.3.3.1 | k141_59_14 or k141_59_17 | -
Phosphoribosylaminoimidazole carboxylase | 5-amino-1-(5-phospho-D-ribosyl)imidazole + ATP + Bicarbonate → 5-phosphoribosyl-5-carboxyaminoimidazole + ADP + H+ + Phosphate | cytosol | 6.3.4.18 | k141_59_21 or k141_59_22 | -
Phosphoribosylaminoimidazole carboxylase (mutase rxn) | 5-amino-1-(5-phospho-D-ribosyl)imidazole-4-carboxylate ⇌ 5-phosphoribosyl-5-carboxyaminoimidazole | cytosol | 5.4.99.18 | k141_59_22 | -
Fumarate dependent DHORD | (S)-Dihydroorotate + Fumarate → Orotate + Succinate | cytosol | 1.3.98.1 | k141_59_183 or k141_59_207 or k141_59_41 | -
Orotate phosphoribosyltransferase | Orotidine 5'-phosphate + Diphosphate ⇌ Orotate + 5-Phospho-alpha-D-ribose 1-diphosphate | cytosol | 2.4.2.10 | k141_59_37 | -
Glutamine phosphoribosyldiphosphate amidotransferase | L-Glutamine + H2O + 5-Phospho-alpha-D-ribose 1-diphosphate → L-Glutamate + Diphosphate + 5-Phospho-beta-D-ribosylamine | cytosol | 2.4.2.14 | k141_59_18 | -
Phosphoribosylglycinamide synthase | ATP + Glycine + 5-Phospho-beta-D-ribosylamine ⇌ ADP + N1-(5-Phospho-D-ribosyl)glycinamide + H+ + Phosphate | cytosol | 6.3.4.13 | k141_59_14 or k141_59_17 | -
GAR transformylase-T | ATP + Formate + N1-(5-Phospho-D-ribosyl)glycinamide → ADP + N2-Formyl-N1-(5-phospho-D-ribosyl)glycinamide + H+ + Phosphate | cytosol | 2.1.2.- | k141_40_37 or k141_59_16 | -
Aspartate carbamoyltransferase | L-Aspartate + Carbamoyl phosphate → N-Carbamoyl-L-aspartate + H+ + Phosphate | cytosol | 2.1.3.2 | k141_59_36 or k141_59_43 or (k141_59_36 and k141_59_45) | -
Dihydroorotase | (S)-Dihydroorotate + H2O ⇌ N-Carbamoyl-L-aspartate + H+ | cytosol | 3.5.2.3 | k141_59_36 or k141_59_45 | -
CTP synthase (glutamine) | ATP + L-Glutamine + H2O + UTP → ADP + CTP + L-Glutamate + 2 H+ + Phosphate | cytosol | 6.3.4.2 | k141_12_67 | -
Dihydoorotic acid dehydrogenase (quinone8) | (S)-Dihydroorotate + Ubiquinone-8 → Orotate + Ubiquinol-8 | cytosol | - | k141_59_183 or k141_59_42 or (k141_59_41 and k141_59_42) | -
Dihydroorotic acid (menaquinone-8) | (S)-Dihydroorotate + Menaquinone 8 → Menaquinol 8 + Orotate | cytosol | - | k141_59_183 or (k141_59_41 and k141_59_42) | -
Dihydoorotic acid dehydrogenase  irreversible | (S)-Dihydroorotate + O2 → Hydrogen peroxide + Orotate | cytosol | 1.3.99.11 | k141_59_183 or (k141_59_41 and k141_59_42) | -
IMP dehydrogenase | H2O + IMP + Nicotinamide adenine dinucleotide → H+ + Nicotinamide adenine dinucleotide - reduced + Xanthosine 5'-phosphate | cytosol | 1.1.1.205 | k141_68_30 | -
GMP synthase | ATP + Ammonium + Xanthosine 5'-phosphate → AMP + GMP + 2 H+ + Diphosphate | cytosol | 6.3.5.2 | k141_68_29 | -
Guanylate kinase  GMPdATP | DATP + GMP ⇌ DADP + GDP | cytosol | 2.7.4.8 | k141_62_162 | -
GMP synthase | ATP + L-Glutamine + H2O + Xanthosine 5'-phosphate → AMP + L-Glutamate + GMP + 2 H+ + Diphosphate | cytosol | 6.3.5.2 | k141_68_29 | -
Orotidine-5'-phosphate decarboxylase | H+ + Orotidine 5'-phosphate → CO2 + UMP | cytosol | 4.1.1.23 | k141_59_40 | -
Phosphoribosylaminoimidazolesuccinocarboxamide synthase | 5-amino-1-(5-phospho-D-ribosyl)imidazole-4-carboxylate + L-Aspartate + ATP → (S)-2-[5-Amino-1-(5-phospho-D-ribosyl)imidazole-4-carboxamido]succinate + ADP + H+ + Phosphate | cytosol | 6.3.2.6 | k141_59_19 | -
YUMP synthetase | Alpha-D-Ribose 5-phosphate + Uracil ⇌ H2O + Pseudouridine 5 phosphate | cytosol | - | k141_35_164 or k141_38_292 or (k141_35_164 and k141_37_16) | -

Subsystem: Purine and Pyrimidine Biosynthesis